Exchange and demand reactions in an organism or community that the file does not name
Subsystem of GFM_MEintmetabat11576_SEED_model (celawson87/reverseEcology), a genome-scale metabolic model of an organism or community that the file does not name. It holds 51 reactions.

Boundary reactions, extracellular_0, both ways: met-L-ala-L; L-Valine; Ala-Leu; Gly-Cys; Vitamin B12; Phosphate; Gly-Tyr; Spermidine; Glycerol-3-phosphate; K+; Cys-Gly; ala-L-glu-L; gly-asp-L; Ala-His; Gly-Leu; ala-L-asp-L; Maltohexaose; Ala-Gln; L-Isoleucine; NH3; L-Leucine; Fe2+; Cl-; gly-glu-L; Zn2+; Gly-Gln; gly-asn-L; Cd2+; Amylotriose; Hg2+; Sulfate; L-alanylglycine; Cbl; Gly-Met; Xylose; Cu2+; Pb; Maltose; Gly-Phe; Thiamin; Urea; Putrescine; Vitamin B12r; ala-L-Thr-L; gly-pro-L; Mg; fe3; H2O; CO2; O2.

Boundary reactions, cytosol_0, both ways: Biomass.